One subsystem of IAI1 (PaulineGHG/aucomana), a genome-scale metabolic model of an organism or community that the file does not name: 4 reactions and 4 genes.

reaction | equation | compartment | EC | gene rule | PMID
gamma-Glu-putrescine synthase | putrescine + L-glutamate + ATP => H+ + γ-glutamyl-L-putrescine + ADP + phosphate | cytosol | - | ECIAI1_1322 | -
gamma-Glu-putrescine oxidase, FAD/NAD(P)-binding | γ-glutamyl-L-putrescine + H2O + dioxygen => 4-(γ-L-glutamylamino)butanal + hydrogen peroxide + ammonium | cytosol | - | ECIAI1_1326 | -
gamma-Glu-gamma-aminobutyraldehyde dehydrogenase, NAD(P)H-dependent | 4-(γ-L-glutamylamino)butanal + NAD(P)+ + H2O => 4-(γ-L-glutamylamino)butanoate + NAD(P)H + 2 H+ | cytosol | - | ECIAI1_1325 | -
4-(Glutamylamino)butanoate amidohydrolase | 4-(γ-L-glutamylamino)butanoate + H2O => L-glutamate + 4-aminobutanoate | cytosol | - | ECIAI1_1323 | -

Genes: ECIAI1_1322, ECIAI1_1326, ECIAI1_1325, ECIAI1_1323

Subsystem: putrescine degradation II